Microbial metabolism in diverse environments - Prosthecochloris sp. SCSIO W1103
KEGG pathway proi01120
Organism: Prosthecochloris sp. SCSIO W1103 (Prokaryotes > Bacteria > Chlorobiota > Prosthecochloris)
Projected from a reference pathway through KEGG orthologs, so not all of it need apply to this organism.
Only part of this genome's gene assignments is listed here.
Class: Pathway map

Reductive citrate cycle (Arnon-Buchanan cycle) (module M00173, complete in this genome):
1) Acetyl-CoA <=> Pyruvate. 2 Reduced ferredoxin + Acetyl-CoA + CO2 + 2 H+ <=> 2 Oxidized ferredoxin + Pyruvate + CoA (R01196, EC 1.2.7.1, 1.2.7.11). Catalysed by 2-oxoglutarate/2-oxoacid ferredoxin oxidoreductase subunit alpha: OO005_07675, OO005_11690; 2-oxoglutarate/2-oxoacid ferredoxin oxidoreductase subunit beta: OO005_07670, OO005_11695; pyruvate-ferredoxin/flavodoxin oxidoreductase: nifJ (OO005_09915). Alternatively: Pyruvate + CoA + Oxidized flavodoxin <=> Acetyl-CoA + CO2 + Reduced flavodoxin (R10866, EC 1.2.8.1). Catalysed by pyruvate-ferredoxin/flavodoxin oxidoreductase: nifJ.
2) Pyruvate <=> Phosphoenolpyruvate. ATP + Pyruvate + Orthophosphate <=> AMP + Phosphoenolpyruvate + Diphosphate (R00206, EC 2.7.9.1). Catalysed by pyruvate, orthophosphate dikinase: ppdK (OO005_10310).
3) Phosphoenolpyruvate <=> Oxaloacetate. Orthophosphate + Oxaloacetate <=> H2O + Phosphoenolpyruvate + CO2 (R00345, EC 4.1.1.31). Catalysed by phosphoenolpyruvate carboxylase: OO005_09975.
* Alternative to steps 2-3: Pyruvate <=> Oxaloacetate. ATP + Pyruvate + HCO3- <=> ADP + Orthophosphate + Oxaloacetate (R00344, EC 6.4.1.1). Catalysed by pyruvate carboxylase subunit B: OO005_05025.
4) Oxaloacetate <=> (S)-Malate. (S)-Malate + NAD+ <=> Oxaloacetate + NADH + H+ (R00342, EC 1.1.1.37). Catalysed by malate dehydrogenase: mdh (OO005_08640).
5) (S)-Malate <=> Fumarate. (S)-Malate <=> Fumarate + H2O (R01082, EC 4.2.1.2). Catalysed by fumarate hydratase, class II: fumC (OO005_04960).
6) Fumarate <=> Succinate. Quinone + Succinate <=> Hydroquinone + Fumarate (R02164, EC 1.3.5.1). Catalysed by succinate dehydrogenase flavoprotein subunit: OO005_11965, sdhA (OO005_12755); succinate dehydrogenase iron-sulfur subunit: OO005_04020, OO005_11960; succinate dehydrogenase cytochrome b subunit: OO005_11955, sdhC (OO005_12765); succinate dehydrogenase membrane anchor subunit: OO005_12760.
7) Succinate <=> Succinyl-CoA. ATP + Succinate + CoA <=> ADP + Orthophosphate + Succinyl-CoA (R00405, EC 6.2.1.5). Catalysed by succinyl-CoA synthetase alpha subunit: sucD (OO005_10960); succinyl-CoA synthetase beta subunit: sucC (OO005_08950).
8) Succinyl-CoA <=> 2-Oxoglutarate. 2 Reduced ferredoxin + Succinyl-CoA + CO2 + 2 H+ <=> 2 Oxidized ferredoxin + 2-Oxoglutarate + CoA (R01197, EC 1.2.7.11, 1.2.7.3). Catalysed by 2-oxoglutarate/2-oxoacid ferredoxin oxidoreductase subunit alpha: OO005_07675, OO005_11690; 2-oxoglutarate/2-oxoacid ferredoxin oxidoreductase subunit beta: OO005_07670, OO005_11695.
9) 2-Oxoglutarate <=> Isocitrate. Isocitrate + NADP+ <=> 2-Oxoglutarate + CO2 + NADPH + H+ (R00267, EC 1.1.1.42). Catalysed by isocitrate dehydrogenase: OO005_09610.
10) Isocitrate <=> cis-Aconitate. Isocitrate <=> cis-Aconitate + H2O (R01900, EC 4.2.1.3). Catalysed by aconitate hydratase 2 / 2-methylisocitrate dehydratase: acnB (OO005_03320); aconitate hydratase A / 2-methylisocitrate dehydratase: acnA (OO005_12595).
11) cis-Aconitate <=> Citrate. Citrate <=> cis-Aconitate + H2O (R01325, EC 4.2.1.3). Catalysed by aconitate hydratase 2 / 2-methylisocitrate dehydratase: acnB; aconitate hydratase A / 2-methylisocitrate dehydratase: acnA.
12) Citrate <=> (3S)-Citryl-CoA. Reaction R01322.
13) (3S)-Citryl-CoA <=> Oxaloacetate + Acetyl-CoA. Reaction R00354.
* Alternative to steps 12-13: Citrate <=> Acetyl-CoA. ATP + Citrate + CoA <=> ADP + Orthophosphate + Acetyl-CoA + Oxaloacetate (R00352, EC 2.3.3.8). Catalysed by ATP-citrate lyase alpha-subunit: OO005_05765; ATP-citrate lyase beta-subunit: OO005_05760.

Pentose phosphate pathway (Pentose phosphate cycle) (module M00004, complete in this genome):
1) beta-D-Glucose 6-phosphate <=> D-Glucono-1,5-lactone 6-phosphate. beta-D-Glucose 6-phosphate + NADP+ <=> D-Glucono-1,5-lactone 6-phosphate + NADPH + H+ (R02736, EC 1.1.1.363, 1.1.1.49). Catalysed by glucose-6-phosphate 1-dehydrogenase: zwf (OO005_10825). Alternatively: beta-D-Glucose 6-phosphate + NAD+ <=> D-Glucono-1,5-lactone 6-phosphate + NADH + H+ (R10907, EC 1.1.1.363). Catalysed by glucose-6-phosphate 1-dehydrogenase: zwf.
2) D-Glucono-1,5-lactone 6-phosphate <=> 6-Phospho-D-gluconate. D-Glucono-1,5-lactone 6-phosphate + H2O <=> 6-Phospho-D-gluconate (R02035, EC 3.1.1.31). Catalysed by 6-phosphogluconolactonase: pgl (OO005_02080).
3) 6-Phospho-D-gluconate <=> D-Ribulose 5-phosphate. 6-Phospho-D-gluconate + NADP+ <=> D-Ribulose 5-phosphate + CO2 + NADPH + H+ (R01528, EC 1.1.1.44). Catalysed by 6-phosphogluconate dehydrogenase: gnd (OO005_10830). Alternatively: 6-Phospho-D-gluconate + NAD+ <=> D-Ribulose 5-phosphate + CO2 + NADH + H+ (R10221, EC 1.1.1.343). Catalysed by 6-phosphogluconate dehydrogenase: gnd.
4) D-Ribulose 5-phosphate <=> D-Xylulose 5-phosphate (R01529, EC 5.1.3.1). Catalysed by ribulose-phosphate 3-epimerase: rpe (OO005_10225).
5) From the product of step 3: D-Ribulose 5-phosphate <=> D-Ribose 5-phosphate. D-Ribose 5-phosphate <=> D-Ribulose 5-phosphate (R01056, EC 5.3.1.6). Catalysed by ribose 5-phosphate isomerase B: rpiB (OO005_05610).
6) D-Ribose 5-phosphate + D-Xylulose 5-phosphate <=> Sedoheptulose 7-phosphate + D-Glyceraldehyde 3-phosphate. Sedoheptulose 7-phosphate + D-Glyceraldehyde 3-phosphate <=> D-Ribose 5-phosphate + D-Xylulose 5-phosphate (R01641, EC 2.2.1.1). Catalysed by transketolase: tkt (OO005_02085), OO005_04890.
7) Sedoheptulose 7-phosphate + D-Glyceraldehyde 3-phosphate <=> D-Erythrose 4-phosphate + D-Fructose 6-phosphate (R08575, EC 2.2.1.2). Catalysed by transaldolase: fsa (OO005_12635).
8) D-Erythrose 4-phosphate + D-Xylulose 5-phosphate <=> D-Fructose 6-phosphate + D-Glyceraldehyde 3-phosphate. D-Fructose 6-phosphate + D-Glyceraldehyde 3-phosphate <=> D-Erythrose 4-phosphate + D-Xylulose 5-phosphate (R01067, EC 2.2.1.1). Catalysed by transketolase: tkt, OO005_04890.
9) D-Fructose 6-phosphate <=> alpha-D-Glucose 6-phosphate. alpha-D-Glucose 6-phosphate <=> D-Fructose 6-phosphate (R13199, EC 5.3.1.9). Catalysed by glucose-6-phosphate isomerase: pgi (OO005_07045).
10) alpha-D-Glucose 6-phosphate <=> beta-D-Glucose 6-phosphate (R02739, EC 5.3.1.9). Catalysed by glucose-6-phosphate isomerase: pgi.

Reductive pentose phosphate cycle (Calvin cycle) (module M00165, partly present):
1) CO2 + D-Ribulose 1,5-bisphosphate <=> 3-Phospho-D-glycerate. D-Ribulose 1,5-bisphosphate + CO2 + H2O <=> 2 3-Phospho-D-glycerate (R00024, EC 4.1.1.39). Catalysed by ribulose-bisphosphate carboxylase large chain: OO005_02575.
2) 3-Phospho-D-glycerate <=> 3-Phospho-D-glyceroyl phosphate. ATP + 3-Phospho-D-glycerate <=> ADP + 3-Phospho-D-glyceroyl phosphate (R01512, EC 2.7.2.3). Catalysed by phosphoglycerate kinase: OO005_12860.
3) 3-Phospho-D-glyceroyl phosphate <=> D-Glyceraldehyde 3-phosphate. D-Glyceraldehyde 3-phosphate + Orthophosphate + NAD+ <=> 3-Phospho-D-glyceroyl phosphate + NADH + H+ (R01061, EC 1.2.1.12). Catalysed by glyceraldehyde 3-phosphate dehydrogenase (phosphorylating): gap (OO005_08525).
4) D-Glyceraldehyde 3-phosphate <=> Glycerone phosphate (R01015, EC 5.3.1.1). Catalysed by triosephosphate isomerase (TIM): tpiA (OO005_08405).
5) D-Glyceraldehyde 3-phosphate + Glycerone phosphate <=> D-Fructose 1,6-bisphosphate. D-Fructose 1,6-bisphosphate <=> Glycerone phosphate + D-Glyceraldehyde 3-phosphate (R01068, EC 4.1.2.13). Catalysed by fructose-bisphosphate aldolase, class II: OO005_05625.
6) D-Fructose 1,6-bisphosphate <=> D-Fructose 6-phosphate. D-Fructose 1,6-bisphosphate + H2O <=> D-Fructose 6-phosphate + Orthophosphate (R00762, EC 3.1.3.11). Catalysed by fructose-1,6-bisphosphatase I: fbp (OO005_03455).
7) D-Fructose 6-phosphate + D-Glyceraldehyde 3-phosphate <=> D-Erythrose 4-phosphate + D-Xylulose 5-phosphate. Reaction R01067 (tkt, OO005_04890), as in step 8 of module M00004.
8) D-Erythrose 4-phosphate + Glycerone phosphate <=> Sedoheptulose 1,7-bisphosphate. Sedoheptulose 1,7-bisphosphate <=> Glycerone phosphate + D-Erythrose 4-phosphate (R01829, EC 4.1.2.13). Catalysed by fructose-bisphosphate aldolase, class II: OO005_05625.
9) From the product of step 7: D-Erythrose 4-phosphate + D-Fructose 6-phosphate <=> Sedoheptulose 7-phosphate + D-Glyceraldehyde 3-phosphate. Reaction R08575 (fsa), as in step 7 of module M00004.
10) From the product of step 8: Sedoheptulose 1,7-bisphosphate <=> Sedoheptulose 7-phosphate. Reaction R01845.
11) Sedoheptulose 7-phosphate + D-Glyceraldehyde 3-phosphate <=> D-Ribose 5-phosphate + D-Xylulose 5-phosphate. Reaction R01641 (tkt, OO005_04890), as in step 6 of module M00004.
12) D-Ribose 5-phosphate <=> D-Ribulose 5-phosphate. Reaction R01056 (rpiB), as in step 5 of module M00004.
13) From the product of step 11: D-Xylulose 5-phosphate <=> D-Ribulose 5-phosphate. Reaction R01529 (rpe), as in step 4 of module M00004.
14) D-Ribulose 5-phosphate <=> D-Ribulose 1,5-bisphosphate. Reaction R01523.

Dissimilatory sulfate reduction, sulfate => H2S (module M00596, partly present):
1) Sulfate <=> Adenylyl sulfate. ATP + Sulfate <=> Diphosphate + Adenylyl sulfate (R00529, EC 2.7.7.4). Catalysed by bifunctional enzyme CysN/CysC: cysN (OO005_02895); sulfate adenylyltransferase subunit 2: cysD (OO005_02890); sulfate adenylyltransferase: sat (OO005_03205).
2) Adenylyl sulfate <=> Sulfite. AMP + Sulfite + FAD <=> Adenylyl sulfate + FADH2 (R08553, EC 1.8.99.2). Catalysed by adenylylsulfate reductase, subunit A: aprA (OO005_03215); adenylylsulfate reductase, subunit B: aprB (OO005_03210).
3) Sulfite <=> Protein-trisulfide. Protein-trisulfide + NAD+ + 3 H2O <=> Protein dithiol + Sulfite + NADH + H+ (R00861, EC 1.8.1.22). Catalysed by dissimilatory sulfite reductase alpha subunit: dsrA (OO005_03115); dissimilatory sulfite reductase beta subunit: dsrB (OO005_03120); dissimilatory sulfite reductase flavoprotein subunit: OO005_03125.
4) Protein-trisulfide <=> Hydrogen sulfide. Hydrogen sulfide + Protein dithiol + 2 p-Benzoquinone <=> Protein-trisulfide + 2 Hydroquinone (R13227, EC 1.8.5.10). Catalysed by [DsrC]-trisulfide reductase subunit M: dsrM (OO005_03155); [DsrC]-trisulfide reductase subunit P: nrfD (OO005_03175).

Further reactions:
* Acetyl-CoA <=> Malonyl-CoA. ATP + Acetyl-CoA + HCO3- <=> ADP + Orthophosphate + Malonyl-CoA (R00742, EC 6.4.1.2). Catalysed by acetyl-CoA carboxylase, biotin carboxylase subunit: accC (OO005_11720); acetyl-CoA carboxylase carboxyl transferase subunit alpha: OO005_11700; acetyl-CoA carboxylase carboxyl transferase subunit beta: accD (OO005_02420); acetyl-CoA carboxylase biotin carboxyl carrier protein: accB (OO005_11715).
* (S)-Methylmalonyl-CoA <=> (R)-Methylmalonyl-CoA. (R)-Methylmalonyl-CoA <=> (S)-Methylmalonyl-CoA (R02765, EC 5.1.99.1). Catalysed by methylmalonyl-CoA/ethylmalonyl-CoA epimerase: mce (OO005_04870).
* (R)-Methylmalonyl-CoA <=> Succinyl-CoA (R00833, EC 5.4.99.2). Catalysed by methylmalonyl-CoA mutase: scpA (OO005_04855).
* (2S)-Ethylmalonyl-CoA <=> (2R)-Ethylmalonyl-CoA (R09979, EC 5.1.99.1). Catalysed by methylmalonyl-CoA/ethylmalonyl-CoA epimerase: mce.
* Oxaloacetate + Acetyl-CoA <=> Citrate. Citrate + CoA <=> Acetyl-CoA + H2O + Oxaloacetate (R00351, EC 2.3.3.1). Catalysed by citrate synthase: OO005_02270.
* Isocitrate <=> Oxalosuccinate. Isocitrate + NADP+ <=> Oxalosuccinate + NADPH + H+ (R01899, EC 1.1.1.42). Catalysed by isocitrate dehydrogenase: OO005_09610.
* Oxalosuccinate <=> 2-Oxoglutarate. Oxalosuccinate <=> 2-Oxoglutarate + CO2 (R00268, EC 1.1.1.42). Catalysed by isocitrate dehydrogenase: OO005_09610.
* 2-Oxoglutarate <=> L-Glutamate. L-Glutamate + NADP+ + H2O <=> 2-Oxoglutarate + Ammonia + NADPH + H+ (R00248, EC 1.4.1.13). Catalysed by glutamate synthase (NADPH) large chain: gltB (OO005_08925); glutamate synthase (NADPH) small chain: OO005_10685.
* 5-Oxopentanoate <=> Glutarate. 5-Oxopentanoate + NAD+ + H2O <=> Glutarate + NADH + H+ (R02401, EC 1.2.1.20). Catalysed by succinate-semialdehyde dehydrogenase / glutarate-semialdehyde dehydrogenase: OO005_02330.
* Glycine <=> L-Serine. 5,10-Methylenetetrahydrofolate + Glycine + H2O <=> Tetrahydrofolate + L-Serine (R00945, EC 2.1.2.1). Catalysed by glycine hydroxymethyltransferase: OO005_09085.
* 2-Phospho-D-glycerate <=> Phosphoenolpyruvate. 2-Phospho-D-glycerate <=> Phosphoenolpyruvate + H2O (R00658, EC 4.2.1.11). Catalysed by enolase 1/2/3: eno (OO005_11800).
* Phenylacetic acid <=> Phenylacetyl-CoA. ATP + Phenylacetic acid + CoA <=> AMP + Diphosphate + Phenylacetyl-CoA (R02539, EC 6.2.1.30). Catalysed by phenylacetate-CoA ligase: OO005_07280.
* Acetate <=> Acetyl phosphate. ATP + Acetate <=> ADP + Acetyl phosphate (R00315, EC 2.7.2.1). Catalysed by acetate kinase: OO005_03760.
* Acetate <=> Acetyl-CoA. ATP + Acetate + CoA <=> AMP + Diphosphate + Acetyl-CoA (R00235, EC 6.2.1.1). Catalysed by acetyl-CoA synthetase: acs (OO005_10145).
* CO2 <=> CO. CO + H2O + 2 Oxidized ferredoxin <=> CO2 + 2 Reduced ferredoxin + 2 H+ (R07157, EC 1.2.7.4). Catalysed by anaerobic carbon-monoxide dehydrogenase catalytic subunit: OO005_00240.
* 10-Formyltetrahydrofolate <=> 5,10-Methenyltetrahydrofolate. 5,10-Methenyltetrahydrofolate + H2O <=> 10-Formyltetrahydrofolate + H+ (R01655, EC 3.5.4.9). Catalysed by methylenetetrahydrofolate dehydrogenase (NADP+) / methenyltetrahydrofolate cyclohydrolase: folD (OO005_06270).
* 5,10-Methenyltetrahydrofolate <=> 5,10-Methylenetetrahydrofolate. 5,10-Methylenetetrahydrofolate + NADP+ <=> 5,10-Methenyltetrahydrofolate + NADPH (R01220, EC 1.5.1.5). Catalysed by methylenetetrahydrofolate dehydrogenase (NADP+) / methenyltetrahydrofolate cyclohydrolase: folD.
* 5,10-Methylenetetrahydrofolate <=> 5-Methyltetrahydrofolate. 5-Methyltetrahydrofolate + NAD+ <=> 5,10-Methylenetetrahydrofolate + NADH + H+ (R07168, EC 1.5.1.54). Catalysed by methylenetetrahydrofolate reductase (NADH): metF (OO005_07975).
* (2R)-3-Sulfolactate <=> 3-Sulfopyruvate. (2R)-3-Sulfolactate + NAD+ <=> 3-Sulfopyruvate + NADH + H+ (R07136, EC 1.1.1.37). Catalysed by malate dehydrogenase: mdh.
* L-Aspartate <=> 4-Phospho-L-aspartate. ATP + L-Aspartate <=> ADP + 4-Phospho-L-aspartate (R00480, EC 2.7.2.4). Catalysed by aspartate kinase: lysC (OO005_12495); bifunctional aspartokinase / homoserine dehydrogenase 1: thrA (OO005_11890).
* 4-Phospho-L-aspartate <=> L-Aspartate 4-semialdehyde. L-Aspartate 4-semialdehyde + Orthophosphate + NADP+ <=> 4-Phospho-L-aspartate + NADPH + H+ (R02291, EC 1.2.1.11). Catalysed by aspartate-semialdehyde dehydrogenase: OO005_01990.
* D-Fructose 6-phosphate <=> D-Fructose 1,6-bisphosphate. ATP + D-Fructose 6-phosphate <=> ADP + D-Fructose 1,6-bisphosphate (R00756, EC 2.7.1.11). Catalysed by 6-phosphofructokinase 1: OO005_09820.
* Adenylyl sulfate <=> 3'-Phosphoadenylyl sulfate. ATP + Adenylyl sulfate <=> ADP + 3'-Phosphoadenylyl sulfate (R00509, EC 2.7.1.25). Catalysed by adenylylsulfate kinase: cysC (OO005_02885); bifunctional enzyme CysN/CysC: cysN.
* Thiosulfate <=> Sulfate. Thiosulfate + 5 H2O + 8 Ferricytochrome c <=> 2 Sulfate + 8 Ferrocytochrome c + 10 H+ (R10151). Catalysed by L-cysteine S-thiosulfotransferase: soxA (OO005_05525); L-cysteine S-thiosulfotransferase: soxX (OO005_05510); S-sulfosulfanyl-L-cysteine sulfohydrolase: soxB (OO005_05535); sulfur-oxidizing protein SoxY: soxY (OO005_05515); sulfur-oxidizing protein SoxZ: soxZ (OO005_05520).
* Hydrogen sulfide <=> Sulfur. Hydrogen sulfide + 2 Ferricytochrome c <=> Sulfur + 2 Ferrocytochrome c + 2 H+ (R09499, EC 1.8.2.3). Catalysed by cytochrome subunit of sulfide dehydrogenase: OO005_00050.
* (Z)-But-2-ene-1,2,3-tricarboxylate <=> (2S,3R)-3-Hydroxybutane-1,2,3-tricarboxylate. (2S,3R)-3-Hydroxybutane-1,2,3-tricarboxylate <=> (Z)-But-2-ene-1,2,3-tricarboxylate + H2O (R04425, EC 4.2.1.99). Catalysed by aconitate hydratase 2 / 2-methylisocitrate dehydratase: acnB; aconitate hydratase A / 2-methylisocitrate dehydratase: acnA.
* Acetaldehyde <=> Acetate. Acetaldehyde + NAD+ + H2O <=> Acetate + NADH + H+ (R00710, EC 1.2.1.3). Catalysed by aldehyde dehydrogenase (NAD+): OO005_10880.
* Acetylene <=> Ethylene. Acetylene + Reduced ferredoxin + 2 H+ + ATP + H2O <=> Ethylene + Oxidized ferredoxin + ADP + Orthophosphate (R05496, EC 1.18.6.1). Catalysed by nitrogenase molybdenum-iron protein alpha chain: nifD (OO005_03680); nitrogenase iron protein NifH: nifH (OO005_03695); nitrogenase molybdenum-iron protein beta chain: nifK (OO005_03675).
* Pyruvate <=> Acetyl-CoA. Pyruvate + CoA + NAD+ <=> Acetyl-CoA + CO2 + NADH + H+ (R00209, EC 1.2.1.104). Catalysed by dihydrolipoyl dehydrogenase: lpdA (OO005_07615).
* Succinate semialdehyde <=> Succinate. Succinate semialdehyde + NAD+ + H2O <=> Succinate + NADH + H+ (R00713, EC 1.2.1.16). Catalysed by succinate-semialdehyde dehydrogenase / glutarate-semialdehyde dehydrogenase: OO005_02330.
* Succinate semialdehyde <=> Succinate. Succinate semialdehyde + NADP+ + H2O <=> Succinate + NADPH + H+ (R00714, EC 1.2.1.16, 1.2.1.79). Catalysed by succinate-semialdehyde dehydrogenase / glutarate-semialdehyde dehydrogenase: OO005_02330.
* Oxaloacetate <=> Phosphoenolpyruvate. GTP + Oxaloacetate <=> GDP + Phosphoenolpyruvate + CO2 (R00431, EC 4.1.1.32). Catalysed by phosphoenolpyruvate carboxykinase (GTP): OO005_00185.
* Oxaloacetate <=> Phosphoenolpyruvate. ITP + Oxaloacetate <=> IDP + Phosphoenolpyruvate + CO2 (R00726, EC 4.1.1.32). Catalysed by phosphoenolpyruvate carboxykinase (GTP): OO005_00185.
* L-Glutamate <=> L-Glutamine. 2 L-Glutamate + NADP+ <=> L-Glutamine + 2-Oxoglutarate + NADPH + H+ (R00114, EC 1.4.1.13). Catalysed by glutamate synthase (NADPH) large chain: gltB; glutamate synthase (NADPH) small chain: OO005_10685.
* 2-Oxoglutarate <=> Succinyl-CoA. 2-Oxoglutarate + CoA + NAD+ <=> Succinyl-CoA + CO2 + NADH + H+ (R08549, EC 1.2.1.105). Catalysed by dihydrolipoyl dehydrogenase: lpdA.
* L-Glutamate <=> L-Glutamyl-tRNA(Glu). tRNA(Glu) + L-Glutamate + ATP <=> L-Glutamyl-tRNA(Glu) + Diphosphate + AMP (R05578, EC 6.1.1.17). Catalysed by glutamyl-tRNA synthetase: gltX (OO005_02665).
* L-Glutamyl-tRNA(Glu) <=> (S)-4-Amino-5-oxopentanoate. L-Glutamyl-tRNA(Glu) + NADPH + H+ <=> (S)-4-Amino-5-oxopentanoate + tRNA(Glu) + NADP+ (R04109, EC 1.2.1.70). Catalysed by glutamyl-tRNA reductase: hemA (OO005_08300).
* (S)-4-Amino-5-oxopentanoate <=> 5-Aminolevulinate. 5-Aminolevulinate <=> (S)-4-Amino-5-oxopentanoate (R02272, EC 5.4.3.8). Catalysed by glutamate-1-semialdehyde 2,1-aminomutase: hemL (OO005_00950).
* 5-Aminolevulinate <=> Porphobilinogen. 2 5-Aminolevulinate <=> Porphobilinogen + 2 H2O (R00036, EC 4.2.1.24). Catalysed by porphobilinogen synthase: hemB (OO005_08350).
* Porphobilinogen <=> Hydroxymethylbilane. 4 Porphobilinogen + H2O <=> Hydroxymethylbilane + 4 Ammonia (R00084, EC 2.5.1.61). Catalysed by hydroxymethylbilane synthase: hemC (OO005_08305).
* Hydroxymethylbilane <=> Uroporphyrinogen III. Hydroxymethylbilane <=> Uroporphyrinogen III + H2O (R03165, EC 4.2.1.75). Catalysed by uroporphyrinogen III methyltransferase / synthase: cobA (OO005_03185).
* Uroporphyrinogen III <=> Precorrin 2. 2 S-Adenosyl-L-methionine + Uroporphyrinogen III <=> 2 S-Adenosyl-L-homocysteine + Precorrin 2 (R03194, EC 2.1.1.107). Catalysed by uroporphyrin-III C-methyltransferase: cobA (OO005_06750); uroporphyrinogen III methyltransferase / synthase: cobA.
* 3-Phospho-D-glycerate <=> 3-Phosphonooxypyruvate. 3-Phospho-D-glycerate + NAD+ <=> 3-Phosphonooxypyruvate + NADH + H+ (R01513, EC 1.1.1.95). Catalysed by D-3-phosphoglycerate dehydrogenase / 2-oxoglutarate reductase: OO005_04720.
* D-Fructose 6-phosphate <=> D-Erythrose 4-phosphate. D-Fructose 6-phosphate + Orthophosphate <=> Acetyl phosphate + D-Erythrose 4-phosphate + H2O (R00761, EC 4.1.2.22). Catalysed by xylulose-5-phosphate/fructose-6-phosphate phosphoketolase: OO005_03765.
* Glutaconyl-1-CoA <=> Crotonoyl-CoA. Glutaconyl-1-CoA <=> Crotonoyl-CoA + CO2 (R03028, EC 1.3.8.6, 7.2.4.5). Catalysed by carboxybiotin decarboxylase: OO005_05030.
* L-Serine <=> O-Acetyl-L-serine. L-Serine + Acetyl-CoA <=> O-Acetyl-L-serine + CoA (R00586, EC 2.3.1.30). Catalysed by serine O-acetyltransferase: cysE (OO005_08360), OO005_12370.
* Hydrogen sulfide + O-Acetyl-L-serine <=> Acetate + L-Cysteine. O-Acetyl-L-serine + Hydrogen sulfide <=> L-Cysteine + Acetate (R00897, EC 2.5.1.47). Catalysed by cysteine synthase: cysK (OO005_01765), OO005_03810, cysK (OO005_09030).
* L-Serine <=> 5,10-Methylenetetrahydromethanopterin. L-Serine + 5,6,7,8-Tetrahydromethanopterin <=> 5,10-Methylenetetrahydromethanopterin + Glycine + H2O (R09099, EC 2.1.2.1). Catalysed by glycine hydroxymethyltransferase: OO005_09085.
* 2-Phospho-D-glycerate <=> 3-Phospho-D-glycerate (R01518, EC 5.4.2.11). Catalysed by 2,3-bisphosphoglycerate-dependent phosphoglycerate mutase: gpmA (OO005_08930).
* alpha-D-Glucose 6-phosphate <=> beta-D-Fructose 6-phosphate (R02740, EC 5.3.1.9). Catalysed by glucose-6-phosphate isomerase: pgi.
* Methylamine <=> N-Methyl-L-glutamate. Methylamine + L-Glutamate <=> Ammonia + N-Methyl-L-glutamate (R01586, EC 2.1.1.21). Catalysed by methylamine---glutamate N-methyltransferase subunit C: OO005_01350.
* L-Aspartate 4-semialdehyde <=> (2S,4S)-4-Hydroxy-2,3,4,5-tetrahydrodipicolinate. L-Aspartate 4-semialdehyde + Pyruvate <=> (2S,4S)-4-Hydroxy-2,3,4,5-tetrahydrodipicolinate + H2O (R10147, EC 4.3.3.7). Catalysed by 4-hydroxy-tetrahydrodipicolinate synthase: dapA (OO005_09895).
* Ammonia <=> L-Glutamine. ATP + L-Glutamate + Ammonia <=> ADP + Orthophosphate + L-Glutamine (R00253, EC 6.3.1.2). Catalysed by glutamine synthetase: OO005_08215.
* 3'-Phosphoadenylyl sulfate <=> Adenylyl sulfate. 3'-Phosphoadenylyl sulfate + H2O <=> Adenylyl sulfate + Orthophosphate (R00508, EC 3.1.3.7). Catalysed by 3'(2'), 5'-bisphosphate nucleotidase: cysQ (OO005_02910); bifunctional oligoribonuclease and PAP phosphatase NrnA: OO005_05325.
* Nitrogen <=> Ammonia. 16 ATP + Nitrogen + 8 Reduced ferredoxin + 8 H+ + 16 H2O <=> 16 Orthophosphate + 16 ADP + 8 Oxidized ferredoxin + 2 Ammonia + Hydrogen (R05185, EC 1.18.6.1). Catalysed by nitrogenase molybdenum-iron protein alpha chain: nifD; nitrogenase iron protein NifH: nifH; nitrogenase molybdenum-iron protein beta chain: nifK.
* Trithionate <=> HSO3-. Trithionate + HO- + NAD+ + 2 H2O <=> 3 HSO3- + NADH + H+ (R00295, EC 1.8.1.22). Catalysed by dissimilatory sulfite reductase alpha subunit: dsrA; dissimilatory sulfite reductase beta subunit: dsrB; dissimilatory sulfite reductase flavoprotein subunit: OO005_03125.
* O-Phospho-L-serine <=> L-Serine. O-Phospho-L-serine + H2O <=> L-Serine + Orthophosphate (R00582, EC 3.1.3.3). Catalysed by phosphoserine phosphatase: serB (OO005_11520).
* Ethanol <=> Acetaldehyde. Ethanol + NAD+ <=> Acetaldehyde + NADH + H+ (R00754, EC 1.1.1.1). Catalysed by alcohol dehydrogenase, propanol-preferring: OO005_07405.
* D-Fructose 1-phosphate <=> Glycerone phosphate. D-Fructose 1-phosphate <=> Glycerone phosphate + D-Glyceraldehyde (R02568, EC 4.1.2.13). Catalysed by fructose-bisphosphate aldolase, class II: OO005_05625.
* D-Glucose 1-phosphate <=> alpha-D-Glucose. D-Glucose 1-phosphate + H2O <=> alpha-D-Glucose + Orthophosphate (R00947, EC 3.1.3.10). Catalysed by glucose-1-phosphatase: OO005_01835.
* beta-D-Glucose <=> beta-D-Glucose 6-phosphate. ATP + beta-D-Glucose <=> ADP + beta-D-Glucose 6-phosphate (R01600, EC 2.7.1.2). Catalysed by glucokinase: OO005_01715.
* alpha-D-Glucose <=> alpha-D-Glucose 6-phosphate. ATP + alpha-D-Glucose <=> ADP + alpha-D-Glucose 6-phosphate (R01786, EC 2.7.1.2). Catalysed by glucokinase: OO005_01715.
* D-Glucose 1-phosphate <=> alpha-D-Glucose 6-phosphate (R00959, EC 5.4.2.2). Catalysed by phosphoglucomutase: pgm (OO005_04950).
* Benzoyl phosphate <=> Benzoate. Benzoyl phosphate + H2O <=> Benzoate + Orthophosphate (R01421, EC 3.6.1.7). Catalysed by acylphosphatase: OO005_00400.
* L-Homoserine <=> O-Phospho-L-homoserine. ATP + L-Homoserine <=> ADP + O-Phospho-L-homoserine (R01771, EC 2.7.1.39). Catalysed by homoserine kinase: OO005_11905.
* O-Phospho-L-homoserine <=> L-Threonine. O-Phospho-L-homoserine + H2O <=> L-Threonine + Orthophosphate (R01466, EC 4.2.3.1). Catalysed by threonine synthase: thrC (OO005_11910).
* L-Homoserine <=> L-Aspartate 4-semialdehyde. L-Homoserine + NAD+ <=> L-Aspartate 4-semialdehyde + NADH + H+ (R01773, EC 1.1.1.3). Catalysed by bifunctional aspartokinase / homoserine dehydrogenase 1: thrA.
* L-Homoserine <=> L-Aspartate 4-semialdehyde. L-Homoserine + NADP+ <=> L-Aspartate 4-semialdehyde + NADPH + H+ (R01775, EC 1.1.1.3). Catalysed by bifunctional aspartokinase / homoserine dehydrogenase 1: thrA.
* L-Homoserine <=> O-Succinyl-L-homoserine. Succinyl-CoA + L-Homoserine <=> CoA + O-Succinyl-L-homoserine (R01777, EC 2.3.1.46). Catalysed by homoserine O-acetyltransferase/O-succinyltransferase: metX (OO005_09505).
* LL-2,6-Diaminoheptanedioate <=> meso-2,6-Diaminoheptanedioate (R02735, EC 5.1.1.7). Catalysed by diaminopimelate epimerase: dapF (OO005_11825).
* meso-2,6-Diaminoheptanedioate <=> L-Lysine. meso-2,6-Diaminoheptanedioate <=> L-Lysine + CO2 (R00451, EC 4.1.1.20). Catalysed by diaminopimelate decarboxylase: lysA (OO005_07980).
* D-Fructose <=> D-Fructose 1-phosphate. Protein N(pi)-phospho-L-histidine + D-Fructose <=> Protein histidine + D-Fructose 1-phosphate (R03232, EC 2.7.1.202). Catalysed by fructose PTS system EIIA component: OO005_11185.
* D-Allose 6-phosphate <=> D-Allulose 6-phosphate (R09030, EC 5.3.1.6). Catalysed by ribose 5-phosphate isomerase B: rpiB.
* O-Phospho-L-serine <=> 3-Phosphonooxypyruvate. O-Phospho-L-serine + 2-Oxoglutarate <=> 3-Phosphonooxypyruvate + L-Glutamate (R04173, EC 2.6.1.52). Catalysed by phosphoserine aminotransferase: serC (OO005_04725), serC (OO005_04975).
* 2,3,4,5-Tetrahydrodipicolinate <=> (2S,4S)-4-Hydroxy-2,3,4,5-tetrahydrodipicolinate. 2,3,4,5-Tetrahydrodipicolinate + NAD+ + H2O <=> (2S,4S)-4-Hydroxy-2,3,4,5-tetrahydrodipicolinate + NADH + H+ (R04198, EC 1.17.1.8). Catalysed by 4-hydroxy-tetrahydrodipicolinate reductase: dapB (OO005_02175).
* 2,3,4,5-Tetrahydrodipicolinate <=> (2S,4S)-4-Hydroxy-2,3,4,5-tetrahydrodipicolinate. 2,3,4,5-Tetrahydrodipicolinate + NADP+ + H2O <=> (2S,4S)-4-Hydroxy-2,3,4,5-tetrahydrodipicolinate + NADPH + H+ (R04199, EC 1.17.1.8). Catalysed by 4-hydroxy-tetrahydrodipicolinate reductase: dapB.
* 2,3,4,5-Tetrahydrodipicolinate <=> N-Succinyl-2-L-amino-6-oxoheptanedioate. Succinyl-CoA + 2,3,4,5-Tetrahydrodipicolinate + H2O <=> CoA + N-Succinyl-2-L-amino-6-oxoheptanedioate (R04365, EC 2.3.1.117). Catalysed by 2,3,4,5-tetrahydropyridine-2,6-dicarboxylate N-succinyltransferase: OO005_00100.
* N-Succinyl-LL-2,6-diaminoheptanedioate <=> N-Succinyl-2-L-amino-6-oxoheptanedioate. N-Succinyl-LL-2,6-diaminoheptanedioate + 2-Oxoglutarate <=> N-Succinyl-2-L-amino-6-oxoheptanedioate + L-Glutamate (R04475, EC 2.6.1.17). Catalysed by acetylornithine/N-succinyldiaminopimelate aminotransferase: OO005_09045.
* Chloroacetaldehyde <=> Chloroacetic acid. Chloroacetaldehyde + NAD+ + H2O <=> Chloroacetic acid + NADH + H+ (R05286, EC 1.2.1.3). Catalysed by aldehyde dehydrogenase (NAD+): OO005_10880.
* Chloroacetic acid <=> Glycolate. Chloroacetic acid + H2O <=> Glycolate + Hydrochloric acid (R05287, EC 3.8.1.2). Catalysed by 2-haloacid dehalogenase: OO005_01650.
* trans-3-Chloro-2-propene-1-ol <=> trans-3-Chloroallyl aldehyde. trans-3-Chloro-2-propene-1-ol + NAD+ <=> trans-3-Chloroallyl aldehyde + NADH + H+ (R05233, EC 1.1.1.1). Catalysed by alcohol dehydrogenase, propanol-preferring: OO005_07405.
* trans-3-Chloroallyl aldehyde <=> trans-3-Chloroacrylic acid. trans-3-Chloroallyl aldehyde + H2O <=> trans-3-Chloroacrylic acid + 2 H+ (R05237, EC 1.2.1.3). Catalysed by aldehyde dehydrogenase (NAD+): OO005_10880.
* cis-3-Chloro-2-propene-1-ol <=> cis-3-Chloroallyl aldehyde. cis-3-Chloro-2-propene-1-ol + NAD+ <=> cis-3-Chloroallyl aldehyde + NADH + H+ (R05234, EC 1.1.1.1). Catalysed by alcohol dehydrogenase, propanol-preferring: OO005_07405.
* cis-3-Chloroallyl aldehyde <=> cis-3-Chloroacrylic acid. cis-3-Chloroallyl aldehyde + H2O <=> cis-3-Chloroacrylic acid + 2 H+ (R05238, EC 1.2.1.3). Catalysed by aldehyde dehydrogenase (NAD+): OO005_10880.
* 1-Hydroxymethylnaphthalene <=> 1-Naphthaldehyde. 1-Hydroxymethylnaphthalene + NAD+ <=> 1-Naphthaldehyde + NADH + H+ (R06917, EC 1.1.1.1). Catalysed by alcohol dehydrogenase, propanol-preferring: OO005_07405.
* (2-Naphthyl)methanol <=> 2-Naphthaldehyde. (2-Naphthyl)methanol + NAD+ <=> 2-Naphthaldehyde + NADH + H+ (R06927, EC 1.1.1.1). Catalysed by alcohol dehydrogenase, propanol-preferring: OO005_07405.
* 2,4-Diamino-6-nitrotoluene <=> 2,4-Diamino-6-hydroxylaminotoluene (R08034, EC 1.12.99.6, 1.2.7.4). Catalysed by anaerobic carbon-monoxide dehydrogenase catalytic subunit: OO005_00240; hydrogenase small subunit: OO005_04610.
* 2,4-Diamino-6-hydroxylaminotoluene <=> 2,4,6-Triaminotoluene (R08035, EC 1.8.1.22). Catalysed by dissimilatory sulfite reductase alpha subunit: dsrA; dissimilatory sulfite reductase beta subunit: dsrB; dissimilatory sulfite reductase flavoprotein subunit: OO005_03125.

Other genes on the map:
* OO005_02995: 3-oxoadipate:acetyl-CoA acetyltransferase [K27848; EC 2.3.1.318]

Modules complete in this genome:
* Pentose phosphate pathway (Pentose phosphate cycle) (M00004)
* Pentose phosphate pathway, oxidative phase, glucose-6P => ribulose-5P (M00006)
* Pentose phosphate pathway, non-oxidative phase, fructose-6P => ribose-5P (M00007)
* Reductive citrate cycle (Arnon-Buchanan cycle) (M00173)
* Sulfur oxidation, SOX system, thiosulfate => sulfate (M00595)
* CAM (Crassulacean acid metabolism), dark (M00168)
* Nitrogen fixation, nitrogen => ammonia (M00175)

Related pathways:
* Glycolysis / Gluconeogenesis; Citrate cycle (TCA cycle); Pentose phosphate pathway; Fructose and mannose metabolism; Ascorbate and aldarate metabolism; Purine metabolism; Glycine, serine and threonine metabolism; Lysine biosynthesis; Lysine degradation; Tyrosine metabolism; Phenylalanine metabolism; Benzoate degradation; Inositol phosphate metabolism; Pyruvate metabolism; Chloroalkane and chloroalkene degradation; Naphthalene degradation; Glyoxylate and dicarboxylate metabolism; Nitrotoluene degradation; Methane metabolism; Carbon fixation by Calvin cycle; Other carbon fixation pathways; Vitamin B6 metabolism; Nicotinate and nicotinamide metabolism; Nitrogen metabolism; Sulfur metabolism
